Valine, leucine, and isoleucine metabolism in Porphyromonadaceae nov ERR2221378
Subsystem of AGORA2 Porphyromonadaceae nov ERR2221378, a genome-scale metabolic model of Porphyromonadaceae nov ERR2221378, version 2.01. It holds 12 reactions and 7 genes.
Reactions are grouped by the subsystem they have in other AGORA2 strains.

- 2 isobutyryl-CoA(4-) + O2 -> 2 2-Methylprop-2-enoyl-CoA + 2 H2O in the cytoplasm. acyl-CoA dehydrogenase (Isobutiryl-CoA) (EC 1.3.8.1), encoded by ERR2221378.contigs.RAST.CDS.2487.
- 2-Oxoglutarate + L-isoleucine <-> 3-methyl-2-oxopentanoate + L-glutamate in the cytoplasm. Isoleucine Transaminase (EC 2.6.1.42), encoded by ERR2221378.contigs.RAST.CDS.810.
- 3-methyl-2-oxopentanoate + CoA + NAD+ -> 2-methylbutanoyl-CoA(4-) + CO2 + NADH in the cytoplasm. 2-oxoisovalerate dehydrogenase (acylating; 3-methyl-2-oxopentanoate) (EC 1.2.1.25), no gene assigned.
- 2 2-methylbutanoyl-CoA(4-) + O2 -> 2 2-methylcrotonoyl-CoA(4-) + 2 H2O in the cytoplasm. (S)-2-methylbutanoyl-CoA:oxygen 2,3-oxidoreductase (EC 1.3.8.1), encoded by ERR2221378.contigs.RAST.CDS.2487.
- 2-Oxoglutarate + L-leucine <-> 4-methyl-2-oxopentanoate + L-glutamate in the cytoplasm. Leucine Transaminase (EC 2.6.1.42, 2.6.1.6, 2.6.1.67), encoded by ERR2221378.contigs.RAST.CDS.810.
- 4-methyl-2-oxopentanoate + CoA + NAD+ <-> CO2 + Isovaleryl-CoA + NADH in the cytoplasm. 2-oxoisovalerate dehydrogenase (acylating; 4-methyl-2-oxopentaoate) (EC 1.2.1.25), no gene assigned.
- 2-Oxoglutarate + L-valine <-> 3-methyl-2-oxobutanoate + L-glutamate in the cytoplasm. Valine Transaminase (EC 2.6.1.42, 2.6.1.6), encoded by ERR2221378.contigs.RAST.CDS.810.
- 3-Carboxy-2-hydroxy-4-methylpentanoate <-> 2-Isopropylmaleate + H2O in the cytoplasm. 3-isopropylmalate dehydratase (EC 4.2.1.33), encoded by ERR2221378.contigs.RAST.CDS.894 or (ERR2221378.contigs.RAST.CDS.894 and unknown gene).
- 2-Isopropylmaleate + H2O <-> 3-Carboxy-3-hydroxy-4-methylpentanoate in the cytoplasm. 2-isopropylmalate hydratase (EC 4.2.1.33), encoded by ERR2221378.contigs.RAST.CDS.894 or (unknown gene and ERR2221378.contigs.RAST.CDS.894).
- 2-methylacetoacetyl-CoA(4-) + CoA -> Acetyl-CoA + Propanoyl-CoA in the cytoplasm. 2-Methylacetyl-CoA thiolase (EC 2.3.1.16), encoded by ERR2221378.contigs.RAST.CDS.2486.
- H+ + (S)-methylmalonyl-CoA(5-) -> CO2 + Propanoyl-CoA in the cytoplasm. Methylmalonyl Coenzyme A Decarboxylase (EC 4.1.1.9), encoded by ERR2221378.contigs.RAST.CDS.1494.
- Acetoacetate + Succinyl-CoA <-> Acetoacetyl-CoA + Succinate in the cytoplasm. 3-oxoacid CoA-transferase (Succinyl-CoA: acetoacetate) (EC 2.8.3.5), encoded by ERR2221378.contigs.RAST.CDS.2485 and ERR2221378.contigs.RAST.CDS.2474.

Genes: ERR2221378.contigs.RAST.CDS.2487, ERR2221378.contigs.RAST.CDS.810, ERR2221378.contigs.RAST.CDS.894, ERR2221378.contigs.RAST.CDS.2486, ERR2221378.contigs.RAST.CDS.1494, ERR2221378.contigs.RAST.CDS.2485, ERR2221378.contigs.RAST.CDS.2474